A KEGG organism pathway
Organism: Mycoavidus sp. B2-EB (Prokaryotes > Bacteria > Betaproteobacteria > Mycoavidus)
Genes are placed on KEGG's reference pathway by orthology. The organism may not use every step.

Reaction sequence 1
Step 1: Pyruvate => (S)-2-Acetolactate. (S)-2-Acetolactate + CO2 <=> 2 Pyruvate (R00226, EC 2.2.1.6). Catalysed by acetolactate synthase I/II/III large subunit: ilvI (MPB2EB_0849); acetolactate synthase I/III small subunit: ilvH (MPB2EB_0850).
Step 2: (S)-2-Acetolactate <=> 3-Hydroxy-3-methyl-2-oxobutanoic acid (R05071, EC 1.1.1.86). Catalysed by ketol-acid reductoisomerase: ilvC (MPB2EB_0851).
Step 3: 3-Hydroxy-3-methyl-2-oxobutanoic acid => (R)-2,3-Dihydroxy-3-methylbutanoate. (R)-2,3-Dihydroxy-3-methylbutanoate + NADP+ <=> 3-Hydroxy-3-methyl-2-oxobutanoic acid + NADPH + H+ (R04440, EC 1.1.1.86). Catalysed by ketol-acid reductoisomerase: ilvC.
Alternative to steps 2-3: (S)-2-Acetolactate => (R)-2,3-Dihydroxy-3-methylbutanoate. (R)-2,3-Dihydroxy-3-methylbutanoate + NADP+ <=> (S)-2-Acetolactate + NADPH + H+ (R04439, EC 1.1.1.86). Catalysed by ketol-acid reductoisomerase: ilvC.
Step 4: (R)-2,3-Dihydroxy-3-methylbutanoate => 3-Methyl-2-oxobutanoic acid. (R)-2,3-Dihydroxy-3-methylbutanoate <=> 3-Methyl-2-oxobutanoic acid + H2O (R04441, EC 4.2.1.9). Catalysed by dihydroxy-acid dehydratase: ilvD (MPB2EB_1032).
Step 5: 3-Methyl-2-oxobutanoic acid <=> L-Valine. L-Valine + 2-Oxoglutarate <=> 3-Methyl-2-oxobutanoic acid + L-Glutamate (R01214, EC 2.6.1.42). Catalysed by branched-chain amino acid aminotransferase: ilvE (MPB2EB_1357).
Step 6: New starting compound: 2-Oxobutanoate => (S)-2-Aceto-2-hydroxybutanoate. Pyruvate + 2-Oxobutanoate <=> (S)-2-Aceto-2-hydroxybutanoate + CO2 (R08648, EC 2.2.1.6). Catalysed by acetolactate synthase I/II/III large subunit: ilvI; acetolactate synthase I/III small subunit: ilvH.
Step 7: (S)-2-Aceto-2-hydroxybutanoate <=> (R)-3-Hydroxy-3-methyl-2-oxopentanoate (R05069, EC 1.1.1.86). Catalysed by ketol-acid reductoisomerase: ilvC.
Step 8: (R)-3-Hydroxy-3-methyl-2-oxopentanoate => (R)-2,3-Dihydroxy-3-methylpentanoate. (R)-2,3-Dihydroxy-3-methylpentanoate + NADP+ <=> (R)-3-Hydroxy-3-methyl-2-oxopentanoate + NADPH + H+ (R05068, EC 1.1.1.86). Catalysed by ketol-acid reductoisomerase: ilvC.
Step 9: (R)-2,3-Dihydroxy-3-methylpentanoate => (S)-3-Methyl-2-oxopentanoic acid. (R)-2,3-Dihydroxy-3-methylpentanoate <=> (S)-3-Methyl-2-oxopentanoic acid + H2O (R05070, EC 4.2.1.9). Catalysed by dihydroxy-acid dehydratase: ilvD.
Step 10: (S)-3-Methyl-2-oxopentanoic acid <=> L-Isoleucine. L-Isoleucine + 2-Oxoglutarate <=> (S)-3-Methyl-2-oxopentanoic acid + L-Glutamate (R02199, EC 2.6.1.42). Catalysed by branched-chain amino acid aminotransferase: ilvE.

Reaction sequence 2
Step 1: L-Aspartate => 4-Phospho-L-aspartate. ATP + L-Aspartate <=> ADP + 4-Phospho-L-aspartate (R00480, EC 2.7.2.4). Catalysed by aspartate kinase: ask (MPB2EB_0886).
Step 2: 4-Phospho-L-aspartate => L-Aspartate 4-semialdehyde. L-Aspartate 4-semialdehyde + Orthophosphate + NADP+ <=> 4-Phospho-L-aspartate + NADPH + H+ (R02291, EC 1.2.1.11). Catalysed by aspartate-semialdehyde dehydrogenase: asd (MPB2EB_1261).
Step 3: L-Aspartate 4-semialdehyde => (2S,4S)-4-Hydroxy-2,3,4,5-tetrahydrodipicolinate. L-Aspartate 4-semialdehyde + Pyruvate <=> (2S,4S)-4-Hydroxy-2,3,4,5-tetrahydrodipicolinate + H2O (R10147, EC 4.3.3.7). Catalysed by 4-hydroxy-tetrahydrodipicolinate synthase: dapA (MPB2EB_0736).
Step 4: (2S,4S)-4-Hydroxy-2,3,4,5-tetrahydrodipicolinate => 2,3,4,5-Tetrahydrodipicolinate. 2,3,4,5-Tetrahydrodipicolinate + NAD+ + H2O <=> (2S,4S)-4-Hydroxy-2,3,4,5-tetrahydrodipicolinate + NADH + H+ (R04198, EC 1.17.1.8). Catalysed by 4-hydroxy-tetrahydrodipicolinate reductase: dapB (MPB2EB_1387). Alternatively: 2,3,4,5-Tetrahydrodipicolinate + NADP+ + H2O <=> (2S,4S)-4-Hydroxy-2,3,4,5-tetrahydrodipicolinate + NADPH + H+ (R04199, EC 1.17.1.8). Catalysed by 4-hydroxy-tetrahydrodipicolinate reductase: dapB.
Step 5: 2,3,4,5-Tetrahydrodipicolinate => N-Succinyl-2-L-amino-6-oxoheptanedioate. Succinyl-CoA + 2,3,4,5-Tetrahydrodipicolinate + H2O <=> CoA + N-Succinyl-2-L-amino-6-oxoheptanedioate (R04365, EC 2.3.1.117). Catalysed by 2,3,4,5-tetrahydropyridine-2,6-dicarboxylate N-succinyltransferase: dapD (MPB2EB_0900).
Step 6: N-Succinyl-2-L-amino-6-oxoheptanedioate => N-Succinyl-LL-2,6-diaminoheptanedioate. N-Succinyl-LL-2,6-diaminoheptanedioate + 2-Oxoglutarate <=> N-Succinyl-2-L-amino-6-oxoheptanedioate + L-Glutamate (R04475, EC 2.6.1.17). Catalysed by acetylornithine/N-succinyldiaminopimelate aminotransferase: argD (MPB2EB_0347); N-succinyldiaminopimelate aminotransferase: MPB2EB_0901.
Step 7: N-Succinyl-LL-2,6-diaminoheptanedioate => LL-2,6-Diaminoheptanedioate. N-Succinyl-LL-2,6-diaminoheptanedioate + H2O <=> Succinate + LL-2,6-Diaminoheptanedioate (R02734, EC 3.5.1.18). Catalysed by succinyl-diaminopimelate desuccinylase: dapE (MPB2EB_0898).
Step 8: LL-2,6-Diaminoheptanedioate <=> meso-2,6-Diaminoheptanedioate (R02735, EC 5.1.1.7). Catalysed by diaminopimelate epimerase: dapF (MPB2EB_0063).
Step 9: meso-2,6-Diaminoheptanedioate => L-Lysine. meso-2,6-Diaminoheptanedioate <=> L-Lysine + CO2 (R00451, EC 4.1.1.20). Catalysed by diaminopimelate decarboxylase: lysA (MPB2EB_0267).

Reaction sequence 3
Step 1: Phosphoenolpyruvate + D-Erythrose 4-phosphate => 2-Dehydro-3-deoxy-D-arabino-heptonate 7-phosphate. Phosphoenolpyruvate + D-Erythrose 4-phosphate + H2O <=> 2-Dehydro-3-deoxy-D-arabino-heptonate 7-phosphate + Orthophosphate (R01826, EC 2.5.1.54). Catalysed by 3-deoxy-7-phosphoheptulonate synthase: aroG (MPB2EB_0093).
Step 2: 2-Dehydro-3-deoxy-D-arabino-heptonate 7-phosphate => 3-Dehydroquinate. 2-Dehydro-3-deoxy-D-arabino-heptonate 7-phosphate <=> 3-Dehydroquinate + Orthophosphate (R03083, EC 4.2.3.4). Catalysed by 3-dehydroquinate synthase: aroB (MPB2EB_0275).
Step 3: 3-Dehydroquinate => 3-Dehydroshikimate. 3-Dehydroquinate <=> 3-Dehydroshikimate + H2O (R03084, EC 4.2.1.10). Catalysed by 3-dehydroquinate dehydratase II: aroQ (MPB2EB_1282).
Step 4: 3-Dehydroshikimate => Shikimate. Shikimate + NADP+ <=> 3-Dehydroshikimate + NADPH + H+ (R02413, EC 1.1.1.25). Catalysed by shikimate dehydrogenase: aroE (MPB2EB_1278).
Step 5: Shikimate => Shikimate 3-phosphate. ATP + Shikimate <=> ADP + Shikimate 3-phosphate (R02412, EC 2.7.1.71). Catalysed by shikimate kinase: aroK (MPB2EB_0274).
Step 6: Shikimate 3-phosphate => 5-O-(1-Carboxyvinyl)-3-phosphoshikimate. Phosphoenolpyruvate + Shikimate 3-phosphate <=> Orthophosphate + 5-O-(1-Carboxyvinyl)-3-phosphoshikimate (R03460, EC 2.5.1.19). Catalysed by 3-phosphoshikimate 1-carboxyvinyltransferase: aroA_1 (MPB2EB_1206).
Step 7: 5-O-(1-Carboxyvinyl)-3-phosphoshikimate => Chorismate. 5-O-(1-Carboxyvinyl)-3-phosphoshikimate <=> Chorismate + Orthophosphate (R01714, EC 4.2.3.5). Catalysed by chorismate synthase: aroC (MPB2EB_0756).

Reaction sequence 4 (genes listed for only part of it)
Step 1: 5-Phospho-alpha-D-ribose 1-diphosphate => 1-(5-Phospho-D-ribosyl)-ATP. 1-(5-Phospho-D-ribosyl)-ATP + Diphosphate <=> ATP + 5-Phospho-alpha-D-ribose 1-diphosphate (R01071, EC 2.4.2.17). Catalysed by ATP phosphoribosyltransferase: hisG (MPB2EB_0288); ATP phosphoribosyltransferase regulatory subunit: hisZ (MPB2EB_0584).
Step 2: 1-(5-Phospho-D-ribosyl)-ATP => Phosphoribosyl-AMP. 1-(5-Phospho-D-ribosyl)-ATP + H2O <=> Phosphoribosyl-AMP + Diphosphate (R04035, EC 3.6.1.31). Catalysed by phosphoribosyl-ATP pyrophosphohydrolase: hisE (MPB2EB_0296).
Step 3: Phosphoribosyl-AMP => 5-(5-Phospho-D-ribosylaminoformimino)-1-(5-phosphoribosyl)-imidazole-4-carboxamide. Phosphoribosyl-AMP + H2O <=> 5-(5-Phospho-D-ribosylaminoformimino)-1-(5-phosphoribosyl)-imidazole-4-carboxamide (R04037, EC 3.5.4.19). Catalysed by phosphoribosyl-AMP cyclohydrolase: hisI (MPB2EB_0295).
Step 4: 5-(5-Phospho-D-ribosylaminoformimino)-1-(5-phosphoribosyl)-imidazole-4-carboxamide <=> N-(5'-Phospho-D-1'-ribulosylformimino)-5-amino-1-(5''-phospho-D-ribosyl)-4-imidazolecarboxamide (R04640, EC 5.3.1.16). Catalysed by phosphoribosylformimino-5-aminoimidazole carboxamide ribotide isomerase: hisA (MPB2EB_0293).
Step 5: N-(5'-Phospho-D-1'-ribulosylformimino)-5-amino-1-(5''-phospho-D-ribosyl)-4-imidazolecarboxamide => D-erythro-1-(Imidazol-4-yl)glycerol 3-phosphate. N-(5'-Phospho-D-1'-ribulosylformimino)-5-amino-1-(5''-phospho-D-ribosyl)-4-imidazolecarboxamide + L-Glutamine <=> D-erythro-1-(Imidazol-4-yl)glycerol 3-phosphate + 1-(5'-Phosphoribosyl)-5-amino-4-imidazolecarboxamide + L-Glutamate (R04558, EC 4.3.2.10). Catalysed by imidazole glycerol-phosphate synthase subunit HisF: hisF (MPB2EB_0294); imidazole glycerol-phosphate synthase subunit HisH: hisH (MPB2EB_0292).
Step 6: D-erythro-1-(Imidazol-4-yl)glycerol 3-phosphate => 3-(Imidazol-4-yl)-2-oxopropyl phosphate. D-erythro-1-(Imidazol-4-yl)glycerol 3-phosphate <=> 3-(Imidazol-4-yl)-2-oxopropyl phosphate + H2O (R03457, EC 4.2.1.19). Catalysed by imidazoleglycerol-phosphate dehydratase: hisB (MPB2EB_0291).
Step 7: 3-(Imidazol-4-yl)-2-oxopropyl phosphate => L-Histidinol phosphate. L-Histidinol phosphate + 2-Oxoglutarate <=> 3-(Imidazol-4-yl)-2-oxopropyl phosphate + L-Glutamate (R03243, EC 2.6.1.9). Catalysed by histidinol-phosphate aminotransferase: hisC2 (MPB2EB_0290).
Step 8: L-Histidinol phosphate => L-Histidinol. Reaction R03013. No gene is listed for this step.
Step 9: L-Histidinol => L-Histidinal. L-Histidinol + NAD+ <=> L-Histidinal + NADH + H+ (R03012, EC 1.1.1.23). Catalysed by histidinol dehydrogenase: hisD (MPB2EB_0289).
Step 10: L-Histidinal => L-Histidine. L-Histidinal + H2O + NAD+ <=> L-Histidine + NADH + H+ (R01163, EC 1.1.1.23). Catalysed by histidinol dehydrogenase: hisD.

Reaction sequence 5
Step 1: Chorismate => Anthranilate. Chorismate + Ammonia <=> Anthranilate + Pyruvate + H2O (R00985, EC 4.1.3.27). Catalysed by anthranilate synthase component I: trpE (MPB2EB_0321); anthranilate synthase component II: trpG (MPB2EB_0320). Alternatively: Chorismate + L-Glutamine <=> Anthranilate + Pyruvate + L-Glutamate (R00986, EC 4.1.3.27). Catalysed by anthranilate synthase component I: trpE; anthranilate synthase component II: trpG.
Step 2: Anthranilate => N-(5-Phospho-D-ribosyl)anthranilate. N-(5-Phospho-D-ribosyl)anthranilate + Diphosphate <=> Anthranilate + 5-Phospho-alpha-D-ribose 1-diphosphate (R01073, EC 2.4.2.18). Catalysed by anthranilate phosphoribosyltransferase: trpD (MPB2EB_0319).
Step 3: N-(5-Phospho-D-ribosyl)anthranilate <=> 1-(2-Carboxyphenylamino)-1-deoxy-D-ribulose 5-phosphate (R03509, EC 5.3.1.24). Catalysed by phosphoribosylanthranilate isomerase: trpF (MPB2EB_1259).
Step 4: 1-(2-Carboxyphenylamino)-1-deoxy-D-ribulose 5-phosphate => Indoleglycerol phosphate. 1-(2-Carboxyphenylamino)-1-deoxy-D-ribulose 5-phosphate <=> Indoleglycerol phosphate + CO2 + H2O (R03508, EC 4.1.1.48). Catalysed by indole-3-glycerol phosphate synthase: trpC (MPB2EB_0318).
Step 5: Indoleglycerol phosphate => L-Tryptophan. L-Serine + Indoleglycerol phosphate <=> L-Tryptophan + D-Glyceraldehyde 3-phosphate + H2O (R02722, EC 4.2.1.20). Catalysed by tryptophan synthase alpha chain: trpA (MPB2EB_1257); tryptophan synthase beta chain: trpB (MPB2EB_1258).

Reaction sequence 6
Step 1: L-Aspartate => 4-Phospho-L-aspartate. Reaction R00480 (ask), as in step 1 of reaction sequence 2.
Step 2: 4-Phospho-L-aspartate => L-Aspartate 4-semialdehyde. Reaction R02291 (asd), as in step 2 of reaction sequence 2.
Step 3: L-Aspartate 4-semialdehyde => L-Homoserine. L-Homoserine + NAD+ <=> L-Aspartate 4-semialdehyde + NADH + H+ (R01773, EC 1.1.1.3). Catalysed by homoserine dehydrogenase: hom (MPB2EB_1276). Alternatively: L-Homoserine + NADP+ <=> L-Aspartate 4-semialdehyde + NADPH + H+ (R01775, EC 1.1.1.3). Catalysed by homoserine dehydrogenase: hom.
Step 4: L-Homoserine => O-Phospho-L-homoserine. ATP + L-Homoserine <=> ADP + O-Phospho-L-homoserine (R01771, EC 2.7.1.39). Catalysed by homoserine kinase type II: thrB (MPB2EB_0803).
Step 5: O-Phospho-L-homoserine => L-Threonine. O-Phospho-L-homoserine + H2O <=> L-Threonine + Orthophosphate (R01466, EC 4.2.3.1). Catalysed by threonine synthase: thrC (MPB2EB_1275).

Reaction sequence 7
Step 1: L-Glutamate => N-Acetyl-L-glutamate. Acetyl-CoA + L-Glutamate <=> CoA + N-Acetyl-L-glutamate (R00259, EC 2.3.1.1). Catalysed by glutamate N-acetyltransferase / amino-acid N-acetyltransferase: argJ (MPB2EB_0198); amino-acid N-acetyltransferase: argA (MPB2EB_0156).
Step 2: N-Acetyl-L-glutamate => N-Acetyl-L-glutamate 5-phosphate. ATP + N-Acetyl-L-glutamate <=> ADP + N-Acetyl-L-glutamate 5-phosphate (R02649, EC 2.7.2.8). Catalysed by acetylglutamate kinase: argB (MPB2EB_1641).
Step 3: N-Acetyl-L-glutamate 5-phosphate => N-Acetyl-L-glutamate 5-semialdehyde. N-Acetyl-L-glutamate 5-semialdehyde + Orthophosphate + NADP+ <=> N-Acetyl-L-glutamate 5-phosphate + NADPH + H+ (R03443, EC 1.2.1.38). Catalysed by N-acetyl-gamma-glutamyl-phosphate reductase: argC (MPB2EB_0079).
Step 4: N-Acetyl-L-glutamate 5-semialdehyde => N-Acetylornithine. N-Acetylornithine + 2-Oxoglutarate <=> N-Acetyl-L-glutamate 5-semialdehyde + L-Glutamate (R02283, EC 2.6.1.11). Catalysed by acetylornithine/N-succinyldiaminopimelate aminotransferase: argD.
Step 5: N-Acetylornithine => L-Ornithine. N-Acetylornithine + L-Glutamate <=> L-Ornithine + N-Acetyl-L-glutamate (R02282, EC 2.3.1.35). Catalysed by glutamate N-acetyltransferase / amino-acid N-acetyltransferase: argJ.

Reaction sequence 8
Step 1: D-Fructose 6-phosphate + D-Glyceraldehyde 3-phosphate <=> D-Erythrose 4-phosphate + D-Xylulose 5-phosphate (R01067, EC 2.2.1.1). Catalysed by transketolase: tkt (MPB2EB_1392).
Step 2: D-Erythrose 4-phosphate + D-Fructose 6-phosphate <=> Sedoheptulose 7-phosphate + D-Glyceraldehyde 3-phosphate. Sedoheptulose 7-phosphate + D-Glyceraldehyde 3-phosphate <=> D-Erythrose 4-phosphate + D-Fructose 6-phosphate (R08575, EC 2.2.1.2). Catalysed by transaldolase: tal_1 (MPB2EB_0418), tal_2 (MPB2EB_0946).
Step 3: Sedoheptulose 7-phosphate + D-Glyceraldehyde 3-phosphate <=> D-Ribose 5-phosphate + D-Xylulose 5-phosphate (R01641, EC 2.2.1.1). Catalysed by transketolase: tkt.
Step 4: D-Xylulose 5-phosphate <=> D-Ribulose 5-phosphate. D-Ribulose 5-phosphate <=> D-Xylulose 5-phosphate (R01529, EC 5.1.3.1). Catalysed by ribulose-phosphate 3-epimerase: MPB2EB_0322.
Step 5: D-Ribulose 5-phosphate <=> D-Ribose 5-phosphate. D-Ribose 5-phosphate <=> D-Ribulose 5-phosphate (R01056, EC 5.3.1.6). Catalysed by ribose 5-phosphate isomerase A: rpiA (MPB2EB_1100).

Reaction sequence 9
Step 1: 3-Phospho-D-glycerate <=> 3-Phosphonooxypyruvate. 3-Phospho-D-glycerate + NAD+ <=> 3-Phosphonooxypyruvate + NADH + H+ (R01513, EC 1.1.1.95). Catalysed by D-3-phosphoglycerate dehydrogenase / 2-oxoglutarate reductase: MPB2EB_1572.
Step 2: 3-Phosphonooxypyruvate <=> O-Phospho-L-serine. O-Phospho-L-serine + 2-Oxoglutarate <=> 3-Phosphonooxypyruvate + L-Glutamate (R04173, EC 2.6.1.52). Catalysed by phosphoserine aminotransferase: serC-1 (MPB2EB_1209).
Step 3: O-Phospho-L-serine => L-Serine. O-Phospho-L-serine + H2O <=> L-Serine + Orthophosphate (R00582, EC 3.1.3.3). Catalysed by phosphoserine phosphatase: MPB2EB_1095.

Reaction sequence 10
Step 1: Chorismate <=> Prephenate (R01715, EC 5.4.99.5). Catalysed by chorismate mutase / prephenate dehydratase: pheA (MPB2EB_1208).
Step 2: Prephenate => Phenylpyruvate. Prephenate <=> Phenylpyruvate + H2O + CO2 (R01373, EC 4.2.1.51). Catalysed by chorismate mutase / prephenate dehydratase: pheA.
Step 3: Phenylpyruvate => L-Phenylalanine. L-Phenylalanine + 2-Oxoglutarate <=> Phenylpyruvate + L-Glutamate (R00694, EC 2.6.1.57, 2.6.1.9). Catalysed by histidinol-phosphate aminotransferase: hisC2; aromatic-amino-acid transaminase: tyrB (MPB2EB_0394).

Reaction sequence 11
Step 1: Chorismate => Prephenate. Reaction R01715 (pheA), as in step 1 of reaction sequence 10.
Step 2: Prephenate => 3-(4-Hydroxyphenyl)pyruvate. Prephenate + NAD+ <=> 3-(4-Hydroxyphenyl)pyruvate + CO2 + NADH + H+ (R01728, EC 1.3.1.12). Catalysed by prephenate dehydrogenase: aroA_2 (MPB2EB_1207).
Step 3: 3-(4-Hydroxyphenyl)pyruvate => L-Tyrosine. L-Tyrosine + 2-Oxoglutarate <=> 3-(4-Hydroxyphenyl)pyruvate + L-Glutamate (R00734, EC 2.6.1.57, 2.6.1.9). Catalysed by histidinol-phosphate aminotransferase: hisC2; aromatic-amino-acid transaminase: tyrB.

Reaction sequence 12
Step 1: Oxaloacetate + Acetyl-CoA => Citrate. Citrate + CoA <=> Acetyl-CoA + H2O + Oxaloacetate (R00351, EC 2.3.3.1). Catalysed by citrate synthase: gltA (MPB2EB_1263).
Step 2: Citrate => Isocitrate. Citrate <=> cis-Aconitate + H2O (R01325, EC 4.2.1.3). Catalysed by aconitate hydratase: citB (MPB2EB_1273). Then: Isocitrate <=> cis-Aconitate + H2O (R01900, EC 4.2.1.3). Catalysed by aconitate hydratase: citB. Alternatively: Citrate <=> Isocitrate (R01324, EC 4.2.1.3). Catalysed by aconitate hydratase: citB.
Step 3: Isocitrate => 2-Oxoglutarate. Isocitrate + NADP+ <=> Oxalosuccinate + NADPH + H+ (R01899, EC 1.1.1.42). Catalysed by isocitrate dehydrogenase: icd (MPB2EB_1523). Then: Oxalosuccinate <=> 2-Oxoglutarate + CO2 (R00268, EC 1.1.1.42). Catalysed by isocitrate dehydrogenase: icd. Alternatively: Isocitrate + NADP+ <=> 2-Oxoglutarate + CO2 + NADPH + H+ (R00267, EC 1.1.1.42). Catalysed by isocitrate dehydrogenase: icd.

Reaction sequence 13
Step 1: L-Glutamate => L-Glutamyl 5-phosphate. ATP + L-Glutamate <=> ADP + L-Glutamyl 5-phosphate (R00239, EC 2.7.2.11). Catalysed by glutamate 5-kinase: proB (MPB2EB_1298).
Step 2: L-Glutamyl 5-phosphate => L-Glutamate 5-semialdehyde. L-Glutamate 5-semialdehyde + Orthophosphate + NADP+ <=> L-Glutamyl 5-phosphate + NADPH + H+ (R03313, EC 1.2.1.41). Catalysed by glutamate-5-semialdehyde dehydrogenase: proA (MPB2EB_1383).
Step 3: L-Glutamate 5-semialdehyde => (S)-1-Pyrroline-5-carboxylate. L-Glutamate 5-semialdehyde <=> (S)-1-Pyrroline-5-carboxylate + H2O (R03314). Non-enzymatic.
Step 4: (S)-1-Pyrroline-5-carboxylate => L-Proline. L-Proline + NADP+ <=> (S)-1-Pyrroline-5-carboxylate + NADPH + H+ (R01251, EC 1.5.1.2). Catalysed by pyrroline-5-carboxylate reductase: proC (MPB2EB_0091).

Reaction sequence 14
Step 1: Carbamoyl phosphate + L-Ornithine => L-Citrulline. Carbamoyl phosphate + L-Ornithine <=> Orthophosphate + L-Citrulline (R01398, EC 2.1.3.3). Catalysed by ornithine carbamoyltransferase: argF (MPB2EB_1535).
Step 2: L-Citrulline + L-Aspartate => N-(L-Arginino)succinate. ATP + L-Citrulline + L-Aspartate <=> AMP + Diphosphate + N-(L-Arginino)succinate (R01954, EC 6.3.4.5). Catalysed by argininosuccinate synthase: argG (MPB2EB_1536).
Step 3: N-(L-Arginino)succinate => L-Arginine + Fumarate. N-(L-Arginino)succinate <=> Fumarate + L-Arginine (R01086, EC 4.3.2.1). Catalysed by argininosuccinate lyase: argH (MPB2EB_0783).

Reaction sequence 15 (genes listed for only part of it)
Step 1: L-Aspartate => 4-Phospho-L-aspartate. Reaction R00480 (ask), as in step 1 of reaction sequence 2.
Step 2: 4-Phospho-L-aspartate => L-Aspartate 4-semialdehyde. Reaction R02291 (asd), as in step 2 of reaction sequence 2.
Step 3: L-Aspartate 4-semialdehyde => L-Homoserine. Reaction R01773 (hom), as in step 3 of reaction sequence 6. Alternatively: Reaction R01775 (hom), as in step 3 of reaction sequence 6.
Step 4: L-Homoserine => O-Succinyl-L-homoserine. Succinyl-CoA + L-Homoserine <=> CoA + O-Succinyl-L-homoserine (R01777, EC 2.3.1.46). Catalysed by homoserine O-acetyltransferase/O-succinyltransferase: metX (MPB2EB_1640).
Step 5: O-Succinyl-L-homoserine => L-Cystathionine. Reaction R03260. No gene is listed for this step.
Step 6: From the product of step 3: L-Homoserine => O-Phospho-L-homoserine. Reaction R01771 (thrB), as in step 4 of reaction sequence 6.
Step 7: O-Phospho-L-homoserine => L-Cystathionine. Reaction R13363. No gene is listed for this step.
Step 8: L-Cystathionine => L-Homocysteine. L-Cystathionine + H2O <=> L-Homocysteine + Ammonia + Pyruvate (R01286, EC 4.4.1.13). Catalysed by cysteine-S-conjugate beta-lyase: MPB2EB_1096.
Step 9: L-Homocysteine => L-Methionine. 5-Methyltetrahydrofolate + L-Homocysteine <=> Tetrahydrofolate + L-Methionine (R00946, EC 2.1.1.13). Catalysed by 5-methyltetrahydrofolate--homocysteine methyltransferase: metH2 (MPB2EB_1588), metH1 (MPB2EB_1589). Alternatively: 5-Methyltetrahydropteroyltri-L-glutamate + L-Homocysteine <=> Tetrahydropteroyltri-L-glutamate + L-Methionine (R04405, EC 2.1.1.14). Catalysed by 5-methyltetrahydropteroyltriglutamate--homocysteine methyltransferase: metE (MPB2EB_0638).

Reaction sequence 16 (genes listed for only part of it)
Step 1: Glycerone phosphate <=> D-Glyceraldehyde 3-phosphate. D-Glyceraldehyde 3-phosphate <=> Glycerone phosphate (R01015, EC 5.3.1.1). Catalysed by triosephosphate isomerase (TIM): tpiA (MPB2EB_1137).
Step 2: D-Glyceraldehyde 3-phosphate <=> 3-Phospho-D-glyceroyl phosphate. D-Glyceraldehyde 3-phosphate + Orthophosphate + NAD+ <=> 3-Phospho-D-glyceroyl phosphate + NADH + H+ (R01061, EC 1.2.1.12). Catalysed by glyceraldehyde 3-phosphate dehydrogenase (phosphorylating): gapA (MPB2EB_1391).
Step 3: 3-Phospho-D-glyceroyl phosphate <=> 3-Phospho-D-glycerate. ATP + 3-Phospho-D-glycerate <=> ADP + 3-Phospho-D-glyceroyl phosphate (R01512, EC 2.7.2.3). Catalysed by phosphoglycerate kinase: pgk (MPB2EB_1356).
Step 4: 3-Phospho-D-glycerate <=> 2-Phospho-D-glycerate. 2-Phospho-D-glycerate <=> 3-Phospho-D-glycerate (R01518, EC 5.4.2.11). Catalysed by 2,3-bisphosphoglycerate-dependent phosphoglycerate mutase: gpmA (MPB2EB_1519).
Step 5: 2-Phospho-D-glycerate <=> Phosphoenolpyruvate. 2-Phospho-D-glycerate <=> Phosphoenolpyruvate + H2O (R00658, EC 4.2.1.11). Catalysed by enolase 1/2/3: eno (MPB2EB_1111).
Step 6: Phosphoenolpyruvate => Pyruvate. Reaction R00200. No gene is listed for this step.

Reaction sequence 17 (genes listed for only part of it)
Step 1: Pyruvate => (R)-2-Methylmalate. Reaction R07399. No gene is listed for this step.
Step 2: (R)-2-Methylmalate => 2-Methylmaleate. (R)-2-Methylmalate <=> 2-Methylmaleate + H2O (R03896, EC 4.2.1.35). Catalysed by 3-isopropylmalate/(R)-2-methylmalate dehydratase large subunit: leuC (MPB2EB_1576); 3-isopropylmalate/(R)-2-methylmalate dehydratase small subunit: leuD (MPB2EB_1575).
Step 3: 2-Methylmaleate => D-erythro-3-Methylmalate. 2-Methylmaleate + H2O <=> D-erythro-3-Methylmalate (R03898, EC 4.2.1.35). Catalysed by 3-isopropylmalate/(R)-2-methylmalate dehydratase large subunit: leuC; 3-isopropylmalate/(R)-2-methylmalate dehydratase small subunit: leuD.
Step 4: D-erythro-3-Methylmalate => 2-Oxobutanoate. 2-Oxobutanoate + CO2 + NADH + H+ <=> D-erythro-3-Methylmalate + NAD+ (R00994, EC 1.1.1.85). Catalysed by 3-isopropylmalate dehydrogenase: leuB (MPB2EB_1262).

Further reactions
L-Threonine => 2-Oxobutanoate. L-Threonine <=> 2-Oxobutanoate + Ammonia (R00996, EC 4.3.1.19). Catalysed by threonine dehydratase: ilvA (MPB2EB_0615).
L-Methionine => S-Adenosyl-L-methionine. Orthophosphate + Diphosphate + S-Adenosyl-L-methionine <=> ATP + L-Methionine + H2O (R00177, EC 2.5.1.6). Catalysed by S-adenosylmethionine synthetase: metK (MPB2EB_0061).
D-Fructose 1,6-bisphosphate <=> D-Glyceraldehyde 3-phosphate. D-Fructose 1,6-bisphosphate <=> Glycerone phosphate + D-Glyceraldehyde 3-phosphate (R01068, EC 4.1.2.13). Catalysed by fructose-bisphosphate aldolase, class II: cbbA (MPB2EB_1355).
Prephenate => L-Arogenate. Oxaloacetate + L-Arogenate <=> L-Aspartate + Prephenate (R01731, EC 2.6.1.57). Catalysed by aromatic-amino-acid transaminase: tyrB.
L-Arogenate => L-Phenylalanine. L-Arogenate <=> L-Phenylalanine + H2O + CO2 (R00691, EC 4.2.1.51). Catalysed by chorismate mutase / prephenate dehydratase: pheA.
D-Ribose 5-phosphate => 5-Phospho-alpha-D-ribose 1-diphosphate. ATP + D-Ribose 5-phosphate <=> AMP + 5-Phospho-alpha-D-ribose 1-diphosphate (R01049, EC 2.7.6.1). Catalysed by ribose-phosphate pyrophosphokinase: prs (MPB2EB_0567).
3-Methyl-2-oxobutanoic acid => alpha-Isopropylmalate. alpha-Isopropylmalate + CoA <=> Acetyl-CoA + 3-Methyl-2-oxobutanoic acid + H2O (R01213, EC 2.3.3.13). Catalysed by 2-isopropylmalate synthase: leuA (MPB2EB_0854).
alpha-Isopropylmalate => (2R,3S)-3-Isopropylmalate. (2R,3S)-3-Isopropylmalate <=> alpha-Isopropylmalate (R10170, EC 4.2.1.33). Catalysed by 3-isopropylmalate/(R)-2-methylmalate dehydratase large subunit: leuC; 3-isopropylmalate/(R)-2-methylmalate dehydratase small subunit: leuD.
(2R,3S)-3-Isopropylmalate => 4-Methyl-2-oxopentanoate. (2R,3S)-3-Isopropylmalate + NAD+ <=> 4-Methyl-2-oxopentanoate + CO2 + NADH + H+ (R10052, EC 1.1.1.85). Catalysed by 3-isopropylmalate dehydrogenase: leuB.
L-Glutamate => L-Glutamine. ATP + L-Glutamate + Ammonia <=> ADP + Orthophosphate + L-Glutamine (R00253, EC 6.3.1.2). Catalysed by glutamine synthetase: glnA (MPB2EB_0999).
L-Threonine <=> Glycine. L-Threonine <=> Glycine + Acetaldehyde (R00751, EC 4.1.2.48). Catalysed by threonine aldolase: MPB2EB_0356, ybjU (MPB2EB_0357).
Glycine <=> L-Serine. 5,10-Methylenetetrahydrofolate + Glycine + H2O <=> Tetrahydrofolate + L-Serine (R00945, EC 2.1.2.1). Catalysed by glycine hydroxymethyltransferase: glyA1 (MPB2EB_1238).
L-Serine => Pyruvate. L-Serine <=> Pyruvate + Ammonia (R00220, EC 4.3.1.19). Catalysed by threonine dehydratase: ilvA.
2-Oxoglutarate <=> L-Glutamate. L-Alanine + 2-Oxoglutarate <=> Pyruvate + L-Glutamate (R00258, EC 2.6.1.2). Catalysed by alanine-synthesizing transaminase: MPB2EB_0385.
(S)-1-Pyrroline-5-carboxylate => L-Proline. L-Proline + NAD+ <=> (S)-1-Pyrroline-5-carboxylate + NADH + H+ (R01248, EC 1.5.1.2). Catalysed by pyrroline-5-carboxylate reductase: proC.
L-Histidinol => L-Histidine. L-Histidinol + 2 NAD+ + H2O <=> L-Histidine + 2 NADH + 2 H+ (R01158, EC 1.1.1.23). Catalysed by histidinol dehydrogenase: hisD.
L-Leucine <=> 4-Methyl-2-oxopentanoate. L-Leucine + 2-Oxoglutarate <=> 4-Methyl-2-oxopentanoate + L-Glutamate (R01090, EC 2.6.1.42). Catalysed by branched-chain amino acid aminotransferase: ilvE.

The pathway described above: Biosynthesis of amino acids - Mycoavidus sp. B2-EB
KEGG pathway myco01230
Class: Pathway map

This map presents a modular architecture of the biosynthesis pathways of twenty amino acids, which may be viewed as consisting of the core part and its extensions. The core part is the KEGG module for conversion of three-carbon compounds from glyceraldehyde-3P to pyruvate, together with the pathways around serine and glycine. This KEGG module is the most conserved one in the KEGG MODULE database and is found in almost all the completely sequenced genomes. The extensions are the pathways containing the reaction modules RM001, RM033, RM032, and RM002 for biosynthesis of branched-chain amino acids (left) and basic amino acids (bottom), and the pathways for biosynthesis of histidine and aromatic amino acids (top right). It is interesting to note that the so-called essential amino acids that cannot be synthesized in human and other organisms generally appear in these extensions. Furthermore, the bottom extension of basic amino acids appears to be most divergent containing multiple pathways for lysine biosynthesis and multiple gene sets for arginine biosynthesis.

Modules complete in this genome
Valine/isoleucine biosynthesis, pyruvate => valine / 2-oxobutanoate => isoleucine (M00019)
Serine biosynthesis, glycerate-3P => serine (M00020)
Shikimate pathway, phosphoenolpyruvate + erythrose-4P => chorismate (M00022)
Tryptophan biosynthesis, chorismate => tryptophan (M00023)
Phenylalanine biosynthesis, chorismate => phenylpyruvate => phenylalanine (M00024)
Tyrosine biosynthesis, chorismate => HPP => tyrosine (M00025)
Histidine biosynthesis, PRPP => histidine (M00026)
Ornithine biosynthesis, glutamate => ornithine (M00028)
Citrate cycle, first carbon oxidation, oxaloacetate => 2-oxoglutarate (M00010)
PRPP biosynthesis, ribose-5P => PRPP (M00005)
Pentose phosphate pathway, non-oxidative phase, fructose-6P => ribose-5P (M00007)
Proline biosynthesis, glutamate => proline (M00015)
Lysine biosynthesis, succinyl-DAP pathway, aspartate => lysine (M00016)
Threonine biosynthesis, aspartate => homoserine => threonine (M00018)
Isoleucine biosynthesis, threonine => 2-oxobutanoate => isoleucine (M00570)
Leucine biosynthesis, 2-oxoisovalerate => 2-oxoisocaproate (M00432)
Arginine biosynthesis, ornithine => arginine (M00844)
